Ascorbate and aldarate metabolism in Leptothrix cholodnii SP-6
Subsystem of KBase model GCF_000019785.1, a genome-scale metabolic model of Leptothrix cholodnii SP-6. It holds 5 reactions and 4 genes.
The model file names no subsystems; reactions are grouped by the subsystem or pathway that their identifiers have in BiGG, VMH, KEGG or MetaCyc, so a group may be only a fragment of its pathway.

- D-Mucic acid → H2O + 5-Dehydro-4-deoxy-D-glucarate in the cytosol. galactarate hydro-lyase (5-dehydro-4-deoxy-D-glucarate-forming) (EC 4.2.1.42), encoded by LCHO_RS12405.
- H+ + 5-Dehydro-4-deoxy-D-glucarate → H2O + CO2 + 2,5-Dioxopentanoate in the cytosol. 5-Dehydro-4-deoxy-D-glucarate hydro-lyase (decarboxylating) (EC 4.2.1.41), encoded by LCHO_RS05595.
- 2 H2O + NAD + Glucurone → NADH + 3 H+ + D-Glucarate in the cytosol. D-Glucuronolactone:NAD+ oxidoreductase (EC 1.2.1.3), encoded by LCHO_RS12285.
- D-Glucarate → H2O + 2-Dehydro-3-deoxy-D-glucarate in the cytosol. D-glucarate hydro-lyase (EC 4.2.1.40), encoded by LCHO_RS05600.
- D-Glucarate → H2O + 5-Dehydro-4-deoxy-D-glucarate in the cytosol. D-Glucarate hydro-lyase (EC 4.2.1.40), encoded by LCHO_RS05600.